Vitamin B6 metabolism in Streptococcus pneumoniae 2080076
Subsystem of AGORA2 Streptococcus pneumoniae 2080076, a genome-scale metabolic model of Streptococcus pneumoniae 2080076, version 2.01. It holds 3 reactions and 4 genes.

- Water + O-Phospho-4-hydroxy-L-threonine → 4-Hydroxy-L-threonine + hydrogenphosphate in the cytosol. 4-Hydroxy-L-threonine synthase (EC 4.2.3.1), encoded by AMCSP16_RS12490.
- Glyceraldehyde 3-phosphate + L-glutamine + D-ribulose 5-phosphate(2-) → L-glutamate + 3 Water + proton + hydrogenphosphate + Pyridoxal 5-phosphate in the cytosol. Pyridoxine biosynthesis glutamine amidotransferase (EC 2.4.2.-), encoded by AMCSP16_RS09650 or AMCSP16_RS09655.
- ATP + Pyridoxal → ADP + proton + Pyridoxal 5-phosphate in the cytosol. Pyridoxal Kinase (EC 2.7.1.35), encoded by 914144.3.1489_12.peg.

Genes: AMCSP16_RS12490, AMCSP16_RS09650, AMCSP16_RS09655, 914144.3.1489_12.peg